Galactose metabolism in Staphylococcus epidermidis 528m
Subsystem of AGORA2 Staphylococcus epidermidis 528m, a genome-scale metabolic model of Staphylococcus epidermidis 528m, version 2.01. It holds 5 reactions and 8 genes.

reaction | equation | compartment | EC | gene rule | PMID
6PGALSZ2i: 6-phospho-beta-galactosidase | H2O + Lactose 6-phosphate ⇌ 6-Phospho-D-galactose + beta D-glucose | cytosol | 3.2.1.85 | H701_RS05215 | -
GAL6PI: galactose-6-phosphate isomerase | 6-Phospho-D-galactose ⇌ D-Tagatose 6-phosphate | cytosol | 5.3.1.26 | H701_RS05190 | -
GALU: UTP-Glucose-1-Phosphate Uridylyltransferase | D-Glucose 1-phosphate + H+ + UTP ⇌ Diphosphate + UDPglucose | cytosol | 2.7.7.9 | H701_RS08555 or H701_RS09330 or H701_RS09325 or H701_RS08560 | -
UDPG4E: UDPglucose 4-Epimerase | UDPglucose ⇌ UDP-D-galactose(2-) | cytosol | 5.1.3.2 | H701_RS09355 | -
TGBPA: Tagatose-bisphosphate aldolase | D-Tagatose 1,6-biphosphate ⇌ Dihydroxyacetone phosphate + Glyceraldehyde 3-phosphate | cytosol | 4.1.2.40 | H701_RS05200 | -

Genes: H701_RS05215, H701_RS05190, H701_RS08555, H701_RS09330, H701_RS09325, H701_RS08560, H701_RS05200, H701_RS09355